Organism: Homo sapiens
Category: Metabolic

## Reactions and transport
1. NADH + Dihydroxyacetone phosphate + Hydrogen Ion => NAD + Glycerol 3-phosphate; enzyme: Glycerol-3-phosphate dehydrogenase [NAD(+)], cytoplasmic (GPD1)
2. Docosanoyl-CoA + Glycerol 3-phosphate => Coenzyme A + LPA(22:0/0:0); enzyme: Glycerol-3-phosphate acyltransferase 1, mitochondrial (GPAM)
3. Nervonoyl-CoA + LPA(22:0/0:0) => Coenzyme A + PA(22:0/24:1(15Z)); enzyme: 1-acyl-sn-glycerol-3-phosphate acyltransferase alpha (AGPAT1)
4. Water + PA(22:0/24:1(15Z)) => DG(22:0/24:1(15Z)/0:0) + Phosphate; enzyme: Phosphatidate phosphatase LPIN1 (LPIN1)
5. Clupanodonoyl-CoA + DG(22:0/24:1(15Z)/0:0) => Coenzyme A + TG(22:0/24:1(15Z)/22:5(7Z,10Z,13Z,16Z,19Z)); enzyme: Diacylglycerol O-acyltransferase 1 (DGAT1)

## Linked pathways
Glycolysis via Dihydroxyacetone phosphate

## Proteins
Glycerol-3-phosphate acyltransferase 1, mitochondrial (GPAM, Q9HCL2); Glycerol-3-phosphate dehydrogenase [NAD(+)], cytoplasmic (GPD1, P21695); 1-acyl-sn-glycerol-3-phosphate acyltransferase alpha (AGPAT1, Q99943); Diacylglycerol O-acyltransferase 1 (DGAT1, O75907); Phosphatidate phosphatase LPIN1 (LPIN1, Q14693)

## Metabolites
Clupanodonoyl-CoA; Coenzyme A; DG(22:0/24:1(15Z)/0:0); Dihydroxyacetone phosphate; Docosanoyl-CoA; Glycerol 3-phosphate; Hydrogen Ion; LPA(22:0/0:0); NAD; NADH; Nervonoyl-CoA; PA(22:0/24:1(15Z)); Phosphate; TG(22:0/24:1(15Z)/22:5(7Z,10Z,13Z,16Z,19Z)); Water

## Description
A triglyceride (TG, triacylglycerol, TAG, or triacylglyceride) is an ester derived from glycerol and three fatty acids. Triglycerides are the main constituents of body fat in humans and other animals, as well as vegetable fat. They are also present in the blood to enable the bidirectional transference of adipose fat and blood glucose from the liver, and are a major component of human skin oils. (Wikipedia) De novo biosynthesis of triglycerides is also known as the phosphatidic acid pathway, and it is mainly associated with the liver and adipose tissue. All membrane-localized enzymes are coloured dark green in the image. First, dihydroxyacetone phosphate (or glycerone phosphate) from glycolysis is used by the cytosolic enzyme glycerol-3-phosphate dehydrogenase [NAD(+)] to synthesize sn-glycerol 3-phosphate. Second, the mitochondrial outer membrane enzyme glycerol-3-phosphate acyltransferase esterifies an acyl-group to the sn-1 position of sn-glycerol 3-phosphate to form 1-acyl-sn-glycerol 3-phosphate (lysophosphatidic acid or LPA). The next three steps are localized to the endoplasmic reticulum membrane. The enzyme 1-acyl-sn-glycerol-3-phosphate acyltransferase converts LPA into phosphatidic acid (1,2-diacyl-sn-glycerol 3-phosphate) by esterifying an acyl-group to the sn-2 position of the glycerol backbone. Next, magnesium-dependent phosphatidate phosphatase catalyzes the conversion of phosphatidic acid into diacylglycerol. Last, the enzyme diacylglycerol O-acyltransferase synthesizes triacylglycerol from diacylglycerol and a fatty acyl-CoA.

## References
PMID 18238778, PMID 21873652, PMID 16214399, PMID 8944226, PMID 24549054, PMID 7772607, PMID 14702039, PMID 17974005

Pathway: De Novo Triacylglycerol Biosynthesis TG(22:0/24:1(15Z)/22:5(7Z,10Z,13Z,16Z,19Z)) (SMP0019806, PW020681)